Purine synthesis in Escherichia coli KTE113
Subsystem of AGORA2 Escherichia coli KTE113, a genome-scale metabolic model of Escherichia coli KTE113, version 2.01. It holds 13 reactions and 15 genes.

1. adenylsuccinate lyase (ADSL1r), EC 4.3.2.2
   N6-(1,2-Dicarboxyethyl)-AMP <-> AMP + Fumarate  (cytosol)
   Genes: (WIE_RS15905 or WP_000423742.1) or (WP_000423742.1 or WIE_RS15905)
   Rhea 16856; KEGG R01083; MetaNetX MNXR95493

2. adenylosuccinate lyase (ADSL2r), EC 4.3.2.2
   (S)-2-[5-Amino-1-(5-phospho-D-ribosyl)imidazole-4-carboxamido]succinate <-> 5-Amino-1-(5-Phospho-D-ribosyl)imidazole-4-carboxamide + Fumarate  (cytosol)
   Genes: (WP_000423742.1 or WIE_RS15905) or (WP_000423742.1 or WIE_RS15905)
   MetaNetX MNXR95494

3. Phosphoribosylaminoimidazolecarboxamide Formyltransferase (AICART), EC 2.1.2.3
   10-Formyltetrahydrofolate + 5-Amino-1-(5-Phospho-D-ribosyl)imidazole-4-carboxamide <-> 5-Formamido-1-(5-phospho-D-ribosyl)imidazole-4-carboxamide + 5,6,7,8-Tetrahydrofolate  (cytosol)
   Genes: 1169377.3.4538_12.peg
   Rhea 22195; KEGG R04560; MetaNetX MNXR95639

4. IMP Cyclohydrolase (IMPC), EC 2.1.2.3, 3.5.4.10
   H2O + IMP <-> 5-Formamido-1-(5-phospho-D-ribosyl)imidazole-4-carboxamide  (cytosol)
   Genes: 1169377.3.4538_12.peg
   Rhea 18448; KEGG R01127; MetaNetX MNXR100783

5. Glutamine Phosphoribosyldiphosphate Amidotransferase (GLUPRT), EC 2.4.2.14
   L-glutamine + H2O + 5-Phospho-alpha-D-ribose 1-diphosphate -> L-glutamate + Diphosphate + 5-Phospho-beta-D-ribosylamine  (cytosol)
   Genes: 1169377.3.2740.peg
   Rhea 14908; KEGG R01072; MetaNetX MNXR100287

6. phosphoribosylglycinamide synthetase (PRAGS), EC 6.3.4.13
   ATP + Glycine + 5-Phospho-beta-D-ribosylamine -> ADP + N1-(5-Phospho-D-ribosyl)glycinamide + H+ + phosphate  (cytosol)
   Genes: 1169377.3.4537.peg
   MetaNetX MNXR69784

7. phosphoribosylglycinamide formyltransferase, irreversible (GARFTi), EC 2.1.2.2
   10-Formyltetrahydrofolate + N1-(5-Phospho-D-ribosyl)glycinamide -> N2-Formyl-N1-(5-phospho-D-ribosyl)glycinamide + H+ + 5,6,7,8-Tetrahydrofolate  (cytosol)
   Genes: 1169377.3.2181_4.peg or 1169377.3.2891_3.peg
   MetaNetX MNXR2551

8. Phosphoribosylformylglycinamidine Synthase (PRFGS), EC 6.3.5.3
   ATP + N2-Formyl-N1-(5-phospho-D-ribosyl)glycinamide + L-glutamine + H2O -> ADP + 2-(Formamido)-N1-(5-phospho-D-ribosyl)acetamidine + L-glutamate + H+ + phosphate  (cytosol)
   Genes: 1169377.3.2998_5_6.peg or 1169377.3.2998_5_6.peg
   MetaNetX MNXR103165

9. phosphoribosylaminoimidazole synthase (PRAIS), EC 6.3.3.1
   ATP + 2-(Formamido)-N1-(5-phospho-D-ribosyl)acetamidine -> ADP + 5-amino-1-(5-phospho-D-ribosyl)imidazole + 2 H+ + phosphate  (cytosol)
   Genes: 1169377.3.2890_8.peg
   MetaNetX MNXR103157

10. Phosphoribosylaminoimidazole carboxylase (AIRC4), EC 4.1.1.21
   5-amino-1-(5-phospho-D-ribosyl)imidazole + ATP + Bicarbonate -> 5-amino-1-(5-phospho-D-ribosyl)imidazole-4-carboxylate + ADP + H+ + phosphate  (cytosol)
   Genes: 1169377.3.875_9.peg or 1169377.3.876_22.peg
   MetaNetX MNXR79878

11. phosphoribosylaminoimidazolesuccinocarboxamide synthase (PRASCSi), EC 6.3.2.6
   5-amino-1-(5-phospho-D-ribosyl)imidazole-4-carboxylate + L-aspartate + ATP -> (S)-2-[5-Amino-1-(5-phospho-D-ribosyl)imidazole-4-carboxamido]succinate + ADP + H+ + phosphate  (cytosol)
   Genes: 1169377.3.2878_10.peg
   MetaNetX MNXR103158

12. GAR transformylase-T (GART), EC 2.1.2.-
   ATP + Formate + N1-(5-Phospho-D-ribosyl)glycinamide -> ADP + N2-Formyl-N1-(5-phospho-D-ribosyl)glycinamide + H+ + phosphate  (cytosol)
   Genes: WIE_RS13000 or WP_001609110.1
   MetaNetX MNXR2552

13. Insosine Kinase (INSK), EC 2.7.1.73
   ATP + Inosine -> ADP + H+ + IMP  (cytosol)
   Genes: WIE_RS19570
   Rhea 21143; KEGG R01131; MetaNetX MNXR100845